Vitamin B12 metabolism in Helicobacter pylori BCS100H1
Subsystem of AGORA2 Helicobacter pylori BCS100H1, a genome-scale metabolic model of Helicobacter pylori BCS100H1, version 2.01. It holds 10 reactions and 1 gene.
Reactions are grouped by the subsystem they have in other AGORA2 strains.

1. Cobinamide adenyltransferase (CBIAT), EC 2.5.1.17
   ATP + Cobinamide + H+ ⇌ Adenosyl cobinamide + triphosphate(5-)  (cytoplasm)

2. Adenosyl cobinamide kinase (ADOCBIK), EC 2.7.1.156
   Adenosyl cobinamide + ATP → Adenosyl cobinamide phosphate + ADP + H+  (cytoplasm)

3. Adenosyl cobinamide phosphate guanyltransferase (ACBIPGT), EC 2.7.1.156
   Adenosyl cobinamide phosphate + GTP + H+ → Adenosine-GDP-cobinamide + Diphosphate  (cytoplasm)

4. Adenosylcobalamin 5-phosphate synthase (ADOCBLS), EC 3.1.3.73
   Adenosine-GDP-cobinamide + N1-(alpha-D-ribosyl)-5,6-dimethylbenzimidazole → Adenosylcobalamin + GMP + H+  (cytoplasm)

5. Oxygen Independent coproporphyrinogen-III oxidase (CPPPGO2), EC 1.3.99.22
   2 S-Adenosyl-L-methionine + Coproporphyrinogen III → 2 CO2 + 2 5-Deoxyadenosine + 2 L-methionine + Protoporphyrinogen IX  (cytoplasm)
   Genes: HPBCS100H1_RS02725

6. protoporphyrinogen oxidase (anaerobic) (PPPGO3), EC 1.3.3.4
   3 Fumarate + Protoporphyrinogen IX → Protoporphyrin + 3 Succinate  (cytoplasm)

7. alpha-ribazole 5-phosphate phosphatase (RZ5PP), EC 3.1.3.-
   N1-(5-Phospho-alpha-D-ribosyl)-5,6-dimethylbenzimidazole + H2O → phosphate + N1-(alpha-D-ribosyl)-5,6-dimethylbenzimidazole  (cytoplasm)

8. uroporphyrinogen methyltransferase (UPP3MT), EC 2.1.1.107
   2 S-Adenosyl-L-methionine + Uroporphyrinogen III → 2 S-Adenosyl-L-homocysteine + dihydrosirohydrochlorin + H+  (cytoplasm)

9. sirohydrochlorin dehydrogenase (NAD) (SHCHD2), EC 1.3.1.76, 2.1.1.107
   dihydrosirohydrochlorin + NAD+ → H+ + NADH + sirohydrochlorin  (cytoplasm)

10. sirohydrochlorin ferrochelatase (SHCHF), EC 2.1.1.107, 1.3.1.76, 4.99.1.4
   Fe2+ + sirohydrochlorin → 3 H+ + Siroheme  (cytoplasm)